One subsystem of iVnat (biosustain/iVnat), a genome-scale metabolic model of an organism or community that the file does not name: 10 reactions and 12 genes.
The model file names no subsystems; reactions are grouped by the subsystem or pathway that their identifiers have in BiGG, VMH, KEGG or MetaCyc, so a group may be only a fragment of its pathway.

- L 2 Amino 6 oxopimelate → H plus + H2O + tetrahydrodipicolinate in the cytosol_0. rxn03012 (EC 3.5.99.-), encoded by unknown gene.
- H plus + meso 2 6 Diaminopimelate ⇌ CO2 + L_Lysine in the cytosol_0. meso 2 6 diaminoheptanedioate carboxy lyase L lysine forming (EC 4.1.1.20), encoded by PN96_RS14070_CDS_1 or PN96_RS14070.
- H2O + Saccharopine + NAD ⇌ NADH + H plus + 2_Oxoglutarate + L_Lysine in the cytosol_0. N6 L 1 3 Dicarboxypropyl L lysine NAD plus oxidoreductase L lysine forming (EC 1.5.1.7), encoded by PN96_RS20450_CDS_1.
- N Succinyl L 2 6 diaminopimelate + 2_Oxoglutarate ⇌ N Succinyl L 2 amino 6 oxopimelate + L_Glutamate in the cytosol_0. N Succinyl L 2 6 diaminoheptanedioate 2 oxoglutarate amino transferase (EC 2.6.1.17), encoded by PN96_RS14820.
- CoA + N Succinyl L 2 amino 6 oxopimelate → H2O + tetrahydrodipicolinate + Succinyl_CoA in the cytosol_0. Succinyl CoA 2 3 4 5 tetrahydropyridine 2 6 dicarboxylate N succinyltransferase (EC 2.3.1.117), encoded by (PN96_RS02000_CDS_1 or PN96_RS02000) or (PN96_RS02000 or PN96_RS02000_CDS_1).
- 2_Oxoglutarate + Acetyl_CoA + H2O → Homocitrate + CoA + H plus in the cytosol_0. acetyl CoA 2 oxoglutarate C acetyltransferase thioester hydrolysing carboxymethyl forming (EC 2.3.3.14, 4.1.3.21), encoded by PN96_RS19500_CDS_1 or PN96_RS19500.
- N Succinyl L 2 6 diaminopimelate + H2O ⇌ Succinate + LL 2 6 Diaminopimelate in the cytosol_0. N-Succinyl-LL-2,6-diaminoheptanedioate amidohydrolase (EC 3.5.1.18), encoded by PN96_RS02545.
- LL 2 6 Diaminopimelate ⇌ meso 2 6 Diaminopimelate in the cytosol_0. LL-2,6-Diaminoheptanedioate 2-epimerase (EC 5.1.1.7), encoded by PN96_RS14075 or PN96_RS14075_CDS_1.
- ATP + meso 2 6 Diaminopimelate + UDP N acetylmuramoyl L alanyl D glutamate → UDP N acetylmuramoyl L alanyl D gamma glutamyl meso 2 6 diaminopimelate + H plus + ADP + Phosphate in the cytosol_0. UDP N acetylmuramoyl L alanyl D glutamate L meso 2 6 diaminoheptanedioate gamma ligase ADP forming (EC 6.3.2.13), encoded by PN96_RS11380.
- UDP N acetylmuramoyl L alanyl D gamma glutamyl meso 2 6 diaminopimelate + ATP + Ala_Ala → UDP N acetylmuramoyl L alanyl D glutamyl 6 carboxy L lysyl D alanyl D alanine + H plus + ADP + Phosphate in the cytosol_0. UDP N acetylmuramoyl L alanyl D glutamyl meso 2 6 diaminoheptanedioate D alanyl D alanine ligaseADP forming (EC 6.3.2.10, 6.3.2.15), encoded by unknown gene.

Genes: PN96_RS14075, PN96_RS14075_CDS_1, PN96_RS11380, PN96_RS14070_CDS_1, PN96_RS14070, PN96_RS20450_CDS_1, PN96_RS14820, PN96_RS02000_CDS_1, PN96_RS02000, PN96_RS19500_CDS_1, PN96_RS19500, PN96_RS02545

Subsystem: Lysine biosynthesis